. (ModelSEED/MicrobiomeNotebooks), a genome-scale metabolic model of Faecalibacterium prausnitzii: subsystems with one or two reactions
The model file names no subsystems; reactions are grouped by the subsystem or pathway that their identifiers have in BiGG, VMH, KEGG or MetaCyc, so a group may be only a fragment of its pathway.

methylglyoxal degradation VI
- NAD + (R)-1,2-Propanediol <=> NADH + H+ + D-Lactaldehyde in the cytosol. (R)-Propane-1,2-diol:NAD+ oxidoreductase (EC 1.1.1.77), encoded by FNMBCG_04475.

Biosynthesis of siderophore group nonribosomal peptides
- H2O + Isochorismate => Pyruvate + 2,3-Dihydroxy-2,3-dihydrobenzoate in the cytosol. Isochorismate pyruvate-hydrolase (EC 3.3.2.1), encoded by FNMBCG_05810.

S-adenosyl-L-methionine cycle I
- S-Ribosylhomocysteine => Homocysteine + 4-5-dihydroxy-2-3-pentanedione in the cytosol. S-ribosylhomocysteine lyase (EC 4.4.1.21), encoded by FNMBCG_10685.

(aminomethyl)phosphonate degradation
- H2O + PPi => 2 Phosphate + H+ in the cytosol. diphosphate phosphohydrolase (EC 3.6.1.1), encoded by FNMBCG_14690.

2-deoxy-D-glucose 6-phosphate degradation
- NAD + 2-Deoxy-D-gluconate <=> NADH + H+ + 3-Dehydro-2-deoxy-D-gluconate in the cytosol. 2-deoxy-D-gluconate 3-dehydrogenase (EC 1.1.1.125), encoded by FNMBCG_11215.

Phenylalanine metabolism
- NAD + CoA + Acetaldehyde <=> NADH + Acetyl-CoA + H+ in the cytosol. acetaldehyde:NAD+ oxidoreductase (CoA-acetylating) (EC 1.2.1.10), encoded by FNMBCG_05555.
- 2-Oxoglutarate + L-Phenylalanine <=> L-Glutamate + Phenylpyruvate in the cytosol. L-Phenylalanine:2-oxoglutarate aminotransferase (EC 2.6.1.1, 2.6.1.5, 2.6.1.57), encoded by FNMBCG_00920 or FNMBCG_01255 or FNMBCG_03600 or FNMBCG_11240 or FNMBCG_13885 or FNMBCG_01255 or FNMBCG_03600 or FNMBCG_02170.

Cyanoamino acid metabolism
- L-Glutamate + L-3-Cyanoalanine <=> H2O + gamma-Glutamyl-beta-cyanoalanine in the cytosol. (5-Glutamyl)-peptide:amino-acid 5-glutamyltransferase (EC 2.3.2.2), encoded by FNMBCG_12315.

L-lysine biosynthesis I
- Pyruvate + L-Aspartate4-semialdehyde => 2 H2O + H+ + Dihydrodipicolinate in the cytosol. L-Aspartate-4-semialdehyde hydro-lyase (adding pyruvate and cyclizing) (EC 4.2.1.52), encoded by FNMBCG_07485.

Biotin metabolism
- ATP + BIOT => PPi + Biotinyl-5-AMP in the cytosol. Biotin:CoA ligase (AMP-forming) (EC 6.2.1.11, 6.3.4.10, 6.3.4.11), encoded by FNMBCG_00100 or FNMBCG_11870.
- Biotinyl-5-AMP + Apo-[carboxylase] <=> AMP + H+ + Holo-[carboxylase] in the cytosol. Biotinyl-5'-AMP:apo-[carboxylase] ligase (AMP-forming) (EC 6.3.4.10, 6.3.4.11, 6.3.4.15), encoded by FNMBCG_00100 or FNMBCG_11870.

L-idonate degradation
- NADP + GLCN <=> NADPH + H+ + 5-Dehydrogluconate in the cytosol. D-Gluconate:NADP+ 5-oxidoreductase (EC 1.1.1.69), encoded by FNMBCG_01335.

rubber biosynthesis
- Isopentenyldiphosphate + Farnesyldiphosphate => PPi + H+ + trans,trans,cis-Geranylgeranyl diphosphate in the cytosol. Farnesyl diphosphate:Isopentenyl diphosphate farnesyl cistransferase (EC 2.5.1.-), encoded by FNMBCG_06165.

glycerol degradation V
- Phosphoenolpyruvate + Glycerone <=> Pyruvate + Glycerone-phosphate in the cytosol. Phosphoenolpyruvate:glycerone phosphotransferase (EC 2.7.1.121), encoded by FNMBCG_01240.

Glutathione metabolism
- H2O + GSH <=> L-Glutamate + Cys-Gly in the cytosol. glutathione gamma-glutamylaminopeptidase (EC 2.3.2.2, 3.4.19.13), encoded by FNMBCG_12315.
- H2O + Cys-Gly <=> Glycine + L-Cysteine in the cytosol. L-cysteinylglycine dipeptidase (EC 3.4.11.1, 3.4.11.2, 3.4.11.23), encoded by FNMBCG_04385 or FNMBCG_07115.

Tyrosine metabolism
- H+ + Fumarate + Acetoacetate <=> H2O + Fumarylacetoacetate in the cytosol. 4-fumarylacetoacetate fumarylhydrolase (EC 3.7.1.2), encoded by FNMBCG_13785 and FNMBCG_13785.
- H+ + L-Tyrosine => Tyramine + CO2 in the cytosol. L-tyrosine carboxy-lyase (tyramine-forming) (EC 4.1.1.25, 4.1.1.28), no gene assigned.

D-Alanine metabolism
- L-Alanine <=> D-Alanine in the cytosol. alanine racemase (EC 5.1.1.1), encoded by FNMBCG_01630.
- ATP + 2 D-Alanine => ADP + Phosphate + H+ + Ala-Ala in the cytosol. D-AlanineD-Alanine ligase (ADP-forming) (EC 6.3.2.4), encoded by FNMBCG_10890.

Butanoate metabolism
- ATP + CoA + Acetoacetate => PPi + AMP + H+ + Acetoacetyl-CoA in the cytosol. Acetoacetate:CoA ligase (AMP-forming) (EC 6.2.1.16), encoded by FNMBCG_11725 or FNMBCG_11885 or FNMBCG_11890.

ophiobolin F biosynthesis
- Isopentenyldiphosphate + Geranylgeranyl diphosphate => PPi + H+ + pendp in the cytosol. geranylgeranyl-diphosphate:isopentenyl-diphosphate transtransferase (EC 2.5.1.81), encoded by FNMBCG_07360.

Sulfur metabolism
- 3-phosphoadenylylsulfate + trdrd => Adenosine 3-5-bisphosphate + H+ + Sulfite + trdox in the cytosol. adenosine 3',5'-bisphosphate,sulfite:oxidized-thioredoxin oxidoreductase (3'-phosphoadenosine-5'-phosphosulfate -forming) (EC 1.8.4.8), encoded by FNMBCG_02145.
- S + H2O + O2 => H+ + Sulfite in the cytosol. Sulfur:oxygen oxidoreductase (EC 1.13.11.18), no gene assigned.

aerobic respiration I (cytochrome c)
- Succinate + Ubiquinone-8 => Fumarate + Ubiquinol-8 in the cytosol. fumarate reductase complex (i.e. FRD, involved in anaerobic respiration, repressed in aerobic respiration) (EC 1.3.5.1, 1.3.99.1), encoded by FNMBCG_03265 and FNMBCG_03270 and FNMBCG_03270 and FNMBCG_03265.

Selenocompound metabolism
- H2O + ATP + Selenide => Phosphate + AMP + 2 H+ + Selenophosphate in the cytosol. ATP:selenide, water phosphotransferase (EC 2.7.9.3), encoded by FNMBCG_07050.

long-chain fatty acid activation
- ATP + CoA + ocdca => PPi + AMP + H+ + strcoa in the cytosol. acyl-coenzyme A ligase (EC 6.2.1.3), encoded by FNMBCG_11725 or FNMBCG_11885 or FNMBCG_11890.
- ATP + CoA + Myristic acid => PPi + AMP + H+ + Myristoyl-CoA in the cytosol. acyl-coenzyme A ligase (EC 6.2.1.3), encoded by FNMBCG_11725 or FNMBCG_11885 or FNMBCG_11890.

Carbon fixation pathways in prokaryotes
- FAD + Succinate + H+ => Fumarate + FADH2 in the cytosol. Succinate:(acceptor) oxidoreductase (EC 1.3.99.1), encoded by FNMBCG_03265 and FNMBCG_03270.

Glycerolipid metabolism
- NAD + Glycerol <=> NADH + H+ + D-Glyceraldehyde in the cytosol. Glycerol:NAD+ oxidoreductase (EC 1.1.1.-, 1.1.1.1, 1.1.1.21), encoded by FNMBCG_05555.

Aminobenzoate degradation
- H2O + 4-Nitrophenyl phosphate => Phosphate + PNP in the cytosol. 4-Nitrophenyl phosphate phosphohydrolase (EC 3.1.3.1, 3.1.3.2, 3.1.3.41), encoded by FNMBCG_12785.

superpathway of histidine, purine, and pyrimidine biosynthesis
- S-Dihydroorotate + Ubiquinone-8 => Orotate + Ubiquinol-8 in the cytosol. (S)-dihydroorotate:quinone oxidoreductase (EC 1.3.3.1, 1.3.5.2), encoded by FNMBCG_02775.

Lipopolysaccharide biosynthesis
- UDP-N-acetylglucosamine + H+ + HMA => UDP-3-O-(beta-hydroxymyristoyl)-N-acetylglucosamine + ACP in the cytosol. (R)-3-Hydroxytetradecanoly-[acyl-carrier-protein]:UDP-N-acetyl-glucosamine 3-O-(3-hydroxytetradecanoyl)transferase (EC 2.3.1.129), encoded by FNMBCG_05325 or FNMBCG_11880 or FNMBCG_12580.

9-decynoate biosynthesis
- ATP + Decanoate + ACP => PPi + AMP + H+ + Decanoyl-ACP in the cytosol. acyl-[acyl-carrier-protein] synthetase  (n-C10:0) (EC 6.2.1.20), encoded by FNMBCG_05325 or FNMBCG_11880 or FNMBCG_12580.

muropeptide degradation
- L-alanine-D-glutamate <=> L-alanine-L-glutamate in the cytosol. L-alanyl-gamma-glutamate epimerase (EC 5.1.1.-, 5.1.1.20), encoded by FNMBCG_00885.

sedoheptulose bisphosphate bypass
- ATP + Sedoheptulose7-phosphate => ADP + H+ + Sedoheptulose 1,7-bisphosphate in the cytosol. ATP:Sedoheptulose 7-phosphate 1-phosphotransferase (EC 2.7.1.11), encoded by FNMBCG_02985 or FNMBCG_07655 or FNMBCG_08115 or FNMBCG_08120.

lactate biosynthesis (archaea)
- Glyceraldehyde3-phosphate => Phosphate + enolaldehyde in the cytosol. RXN-8075, encoded by FNMBCG_10695.

superpathway of branched chain amino acid biosynthesis
- NADP + (2R)-2,3-dihydroxy-3-methylbutanoate <=> NADPH + H+ + (2S)-2-hydroxy-2-methyl-3-oxobutanoate in the cytosol. (R)-2,3-Dihydroxy-3-methylbutanoate:NADP+ oxidoreductase (isomerizing) (EC 1.1.1.86), encoded by FNMBCG_02600 or FNMBCG_02600.

thiamine diphosphate biosynthesis I (E. coli)
- 2 H+ + 4-Amino-2-methyl-5-diphosphomethylpyrimidine + (2R,5Z)-4-methyl-5-[2-(phosphonatooxy)ethylidene]-2,5-dihydro-1,3-thiazole-2-carboxylate => CO2 + PPi + Thiamine phosphate in the cytosol. thiamin phosphate synthase (EC 2.5.1.3), encoded by FNMBCG_01470.

methylerythritol phosphate pathway I
- H2O + 1-Hydroxy-2-methyl-2-butenyl 4-diphosphate + Oxidized-flavodoxins <=> 2 H+ + 2-C-methyl-D-erythritol2-4-cyclodiphosphate + Reduced-flavodoxins in the cytosol. [c0] (EC 1.17.7.3), encoded by FNMBCG_06185.

thioredoxin pathway
- NADP + Red-Thioredoxin <=> NADPH + H+ + Ox-Thioredoxin in the cytosol. NADPH-thioredoxin reductase (EC 1.8.1.9), encoded by FNMBCG_14515.

thiazole biosynthesis I (facultative anaerobic bacteria)
- C15812 + Adenylated-ThiS-Proteins + 2 Reducedferredoxin => AMP + Sulfur-Carrier-Proteins-ThiI + C-terminal Gly-NH-CH(2)-C(O)SH residue + 2 Oxidizedferredoxin in the cytosol. [c0], encoded by FNMBCG_03825.

glycogen degradation I
- Phosphate + Maltotetraose <=> Glucose-1-phosphate + Amylotriose in the cytosol. maltodextrin phosphorylase (EC 2.4.1.1), encoded by FNMBCG_03495 or FNMBCG_05380.

thiazole component of thiamine diphosphate biosynthesis I
- L-Cysteine + Sulfur-Carrier-Proteins-ThiI => L-Alanine + C15812 in the cytosol. cysteine:[ThiI sulfur-carrier protein]-L-cysteine sulfurtransferase desulfurase, encoded by FNMBCG_03820 or FNMBCG_07060 or FNMBCG_13420.

tetrahydromethanopterin biosynthesis
- 4-(beta-D-ribofuranosyl)-N-succinylaminobenzene 5'-phosphate <=> Fumarate + (1S)-1-(4-aminophenyl)-1,4-anhydro-5-O-phosphonato-D-ribitol in the cytosol. [c0] (EC 4.3.2.-), encoded by FNMBCG_05200.

Tryptophan metabolism
- 2-Amino-3-carboxymuconate semialdehyde => H2O + Quinolinate in the cytosol. rxn02989, no gene assigned.

aminopropanol phosphate biosynthesis II
- H+ + L-2-Amino-acetoacetate => CO2 + Aminoacetone in the cytosol. L-2-amino-3-oxobutanoate decarboxylation (spontaneous), no gene assigned.

L-lysine degradation VII
- H2O2 + 2-Oxo-6-aminocaproate => H2O + CO2 + 5-Aminopentanoate in the cytosol. RXN-8243, no gene assigned.

coenzyme M biosynthesis I
- Sulfoacetaldehyde + L-Cysteine => 2-(sulfomethyl)thiazolidine-4-carboxylic acid + H2O in the cytosol. sulfomethyl thiazolidine synthase, no gene assigned.
- sulfoethylcysteine + H2O => NH3 + Pyruvate + CoM in the cytosol. coenzyme M synthase, no gene assigned.

Inositol phosphate metabolism
- Inositol 1-phosphate + H2O => Phosphate + L-Inositol in the cytosol. 1D-myo-Inositol 1-phosphate phosphohydrolase (EC 3.1.3.25), no gene assigned.

1D-myo-inositol hexakisphosphate biosynthesis III (Spirodela polyrrhiza)
- ATP + L-Inositol => Inositol 3-phosphate + ADP + H+ in the cytosol. ATP:1D-myo-inositol 3-phosphotransferase (EC 2.7.1.64), no gene assigned.

superpathway of cytosolic glycolysis (plants), pyruvate dehydrogenase and TCA cycle
- NAD + CoA + 2-Oxoglutarate => NADH + CO2 + Succinyl-CoA in the cytosol. 2-Oxoglutarate dehydrogenase complex (EC 1.2.1.M9, 1.2.4.2, 1.8.1.4), no gene assigned.

archaetidylinositol biosynthesis
- Inositol 3-phosphate + 5'-O-[({[(2S)-2,3-bis{[(3R,7R,11R)-3,7,11,15-tetramethylhexadecyl]oxy}propoxy]phosphinato}oxy)phosphinato]cytidine => CMP + H+ + (2S)-2,3-bis{[(3R,7R,11R)-3,7,11,15-tetramethylhexadecyl]oxy}propyl (1S,2R,3S,4S,5R,6R)-2,3,4,6-tetrahydroxy-5-(phosphonatooxy)cyclohexyl phosphate in the cytosol. rxn44994_c0 (EC 2.7.8.39), no gene assigned.
- H2O + (2S)-2,3-bis{[(3R,7R,11R)-3,7,11,15-tetramethylhexadecyl]oxy}propyl (1S,2R,3S,4S,5R,6R)-2,3,4,6-tetrahydroxy-5-(phosphonatooxy)cyclohexyl phosphate => Phosphate + 2,3-O-diphytanyl-sn-glycero-1-phospho-myo-inositol in the cytosol. rxn47256_c0, no gene assigned.